AGORA2 Escherichia coli EC4448: Xenobiotics metabolism
Organism: Escherichia coli EC4448
34 reactions and 39 genes.

1. 2-Aryl-2-methylmalonate carboxy-lyase
   2-Aryl-2-methylmalonate + proton ⇌ 2-Arylpropionate + Carbon dioxide  (cytosol)
   Genes: WP_001283490.1 or ECEC4448_RS17770

2. alcophosphamide:NAD+ oxidoreductase
   Aldophosphamide + proton + Nicotinamide adenine dinucleotide - reduced ⇌ Alcophosphamide + Nicotinamide adenine dinucleotide  (cytosol)
   Genes: ECEC4448_RS09655 or ECEC4448_RS24175 or ECEC4448_RS11255 or ECEC4448_RS02750 or ECEC4448_RS28130

3. 2-carboxybenzaldehyde dehydrogenase
   Water + Nicotinamide adenine dinucleotide + o-Formylbenzoic acid ⇌ 2 proton + Nicotinamide adenine dinucleotide - reduced + Phthalate  (cytosol)
   Genes: WP_000799956.1 or ECEC4448_RS23150

4. Cyclohexylamine:oxygen oxidoreductase (deaminating)
   Cyclohexylamine + Water + O2 → Cyclohexanone + Hydrogen peroxide + Ammonium  (cytosol)
   Genes: WP_001094279.1 or ECEC4448_RS18780

5. (1-Hydroxycyclohexan-1-yl)acetyl-CoA cyclohexanone-lyase
   (1-Hydroxycyclohexan-1-yl)acetyl-CoA ⇌ Acetyl-CoA + Cyclohexanone + proton  (cytosol)
   Genes: WP_001013525.1 or ECEC4448_RS02890

6. cyclohexane-1,2-dione acylhydrolase (decyclizing)
   6-Oxohexanoate + proton ⇌ Cyclohexan-1,2-dione + Water  (cytosol)
   Genes: ECEC4448_RS16130

7. cis-2-Chloro-4-carboxymethylenebut-2-en-1,4-olide cis-trans-isomerase
   cis-2-Chlorodienelactone ⇌ trans-2-Chlorodienelactone  (cytosol)
   Genes: ECEC4448_RS16125 or WP_001303591.1

8. cis-3-Chloro-2-propene-1-ol:NAD+ oxidoreductase
   cis-3-Chloro-2-propene-1-ol + Nicotinamide adenine dinucleotide ⇌ cis-3-Chloroallyl aldehyde + proton + Nicotinamide adenine dinucleotide - reduced  (cytosol)
   Genes: ECEC4448_RS28130 or ECEC4448_RS02750 or ECEC4448_RS09655 or ECEC4448_RS24175 or ECEC4448_RS11255

9. Cephalosporin-C acetylhdrolase
   Cephalosporin C + Water ⇌ Acetate + Deacetylcephalosporin C + proton  (cytosol)
   Genes: WP_072140340.1

10. Dichloromethane chloride-lyase (chloride-hydrolysing)
   Dichloromethane + Water ⇌ 2 Hydrochloric Acid + formaldehyde  (cytosol)
   Genes: WP_000281680.1 or ECEC4448_RS25605 or ECEC4448_RS21325

11. formaldehyde:NAD+ oxidoreductase (mycothiol-formylating)
   formaldehyde + Mycothiol + Nicotinamide adenine dinucleotide ⇌ proton + Nicotinamide adenine dinucleotide - reduced + S-Formylmycothiol  (cytosol)
   Genes: ECEC4448_RS23150 or WP_000799956.1

12. 5-deoxy-5-fluorocytidine aminohydrolase
   5-Deoxy-5-fluorocytidine + Water + proton ⇌ 5-Deoxy-5-fluorouridine + Ammonium  (cytosol)
   Genes: ECEC4448_RS03845

13. N-Formimino-L-aspartate iminohydrolase
   Water + N-Formimino-L-aspartate ⇌ N-Formyl-L-aspartate + Ammonium  (cytosol)
   Genes: ECEC4448_RS03780

14. ATP:5-fluorodeoxyuridine 5-phosphotransferase
   5-Fluorodeoxyuridine + ATP ⇌ 5-Fluorodeoxyuridine monophosphate + ADP  (cytosol)
   Genes: WP_001173673.1

15. ATP:5-fluorouridine 5-phosphotransferase
   5-Fluorouridine + ATP ⇌ 5-Fluorouridine monophosphate + ADP  (cytosol)
   Genes: ECEC4448_RS19885 or WP_000808390.1

16. 5-fluorouridine monophosphate:diphosphate phospho-alpha-D-ribosyl-transferase
   5-Fluorouracil + proton + 5-Phospho-alpha-D-ribose 1-diphosphate ⇌ 5-Fluorouridine monophosphate + Diphosphate  (cytosol)
   Genes: ECEC4448_RS17010 or WP_000334221.1

17. ATP:guanidinoethyyl-methyl-phosphate phosphotransferase
   ATP + Guanidinoethyl methyl phosphate ⇌ ADP + proton + N-Phosphoguanidinoethyl methyl phosphate  (cytosol)
   Genes: ECEC4448_RS18375 or WP_000529576.1

18. 3-(hydroxyamino)phenol hydroxymutase
   3-Hydroxyaminophenol ⇌ Aminohydroquinone  (cytosol)
   Genes: WP_010904532.1

19. 4-Hydroxybenzoylformate carboxy-lyase
   4-Hydroxybenzoylformate + proton ⇌ 4-Hydroxybenzaldehyde (iJN746) + Carbon dioxide  (cytosol)
   Genes: ECEC4448_RS13330

20. Trichloroethanol:NAD+ Oxidoreductase, EC 1.1.1.1
   Chloral Hydrate + proton + Nicotinamide adenine dinucleotide - reduced → Trichloroethanol + Water + Nicotinamide adenine dinucleotide  (cytosol)
   Genes: ECEC4448_RS28130 or ECEC4448_RS02750 or ECEC4448_RS11255 or ECEC4448_RS09655 or ECEC4448_RS24175
   KEGG R07105

21. 4-Hydroxymethylsalicylaldehyde: NAD+ Oxidoreductase
   2-Hydroxy-4-hydroxymethyl-benzaldehyde + Water + Nicotinamide adenine dinucleotide ⇌ 4-Hydroxymethylsalicylate + 2 proton + Nicotinamide adenine dinucleotide - reduced  (cytosol)
   Genes: WP_000799956.1 or ECEC4448_RS23150

22. 1-Hydroxy-2-naphthaldehyde: NAD+ Oxidoreductase
   1-Hydroxy-2-naphthaldehyde + Water + Nicotinamide adenine dinucleotide ⇌ 1-Hydroxy-2-naphthoate + 2 proton + Nicotinamide adenine dinucleotide - reduced  (cytosol)
   Genes: WP_000799956.1 or ECEC4448_RS23150

23. 2-hydroxy-6-oxocyclohexane-1-carbonyl-CoA hydrolase (decyclizing)
   6-Oxo-2-hydroxycyclohexane-1-carboxyl-CoA + Water ⇌ 3-Hydroxypimelyl-CoA + proton  (cytosol)
   Genes: ECEC4448_RS16225 or ECEC4448_RS02905

24. 4-hydroxy-5-phenyltetrahydro-1,3-oxazin-2-one:NAD+ oxidoreductase
   4-Hydroxy-5-phenyltetrahydro-1,3-oxazin-2-one + Nicotinamide adenine dinucleotide ⇌ 5-Phenyl-1,3-oxazinane-2,4-dione + proton + Nicotinamide adenine dinucleotide - reduced  (cytosol)
   Genes: ECEC4448_RS28130 or ECEC4448_RS02750 or ECEC4448_RS11255 or ECEC4448_RS24175 or ECEC4448_RS09655

25. 3-Isopropylbut-3-enoyl-CoA thioesterase
   3-Isopropylbut-3-enoyl-CoA + Water ⇌ 3-Isopropylbut-3-enoic acid + Coenzyme A + 2 proton  (cytosol)
   Genes: ECEC4448_RS02905 or ECEC4448_RS16225

26. 2-Ketocyclohexane-1-carboxyl-CoA Hydrolase
   2-Oxocyclohexane-1-carbonyl-CoA + Water ⇌ 2 proton + Pimeloyl-CoA  (cytosol)
   Genes: ECEC4448_RS16225 or ECEC4448_RS02905

27. ATP:5-methyldeoxycytidine-5-phosphate phosphotransferase
   ATP + Deoxy-5-methylcytidylate ⇌ 5-Methyldeoxycytidine diphosphate + ADP  (cytosol)
   Genes: WP_000224573.1

28. 3-Methylsalicylaldehyde: NAD+ Oxidoreductase
   Water + 2-Hydroxy-3-methylbenzaldehyde + Nicotinamide adenine dinucleotide ⇌ 3-Methylsalicylate + 2 proton + Nicotinamide adenine dinucleotide - reduced  (cytosol)
   Genes: WP_000799956.1 or ECEC4448_RS23150

29. 1-Naphthaldehyde: NAD+ Oxidoreductase
   1-Naphthaldehyde + Water + Nicotinamide adenine dinucleotide ⇌ alpha-Naphthoic acid + 2 proton + Nicotinamide adenine dinucleotide - reduced  (cytosol)
   Genes: WP_000799956.1 or ECEC4448_RS23150

30. 2-Naphthaldehyde: NAD+ Oxidoreductase
   2-Naphthaldehyde + Water + Nicotinamide adenine dinucleotide ⇌ beta-Naphthoic acid + 2 proton + Nicotinamide adenine dinucleotide - reduced  (cytosol)
   Genes: ECEC4448_RS23150 or WP_000799956.1

31. 2-phenyl-1,3-propanediol monocarbamate:NAD+ oxidoreductase
   2-Phenyl-1,3-propanediol monocarbamate + Nicotinamide adenine dinucleotide ⇌ 3-Carbamoyl-2-phenylpropionaldehyde + proton + Nicotinamide adenine dinucleotide - reduced  (cytosol)
   Genes: ECEC4448_RS02750 or ECEC4448_RS28130 or ECEC4448_RS24175 or ECEC4448_RS09655 or ECEC4448_RS11255

32. trans-3-Chloro-2-propene-1-ol:NAD+ oxidoreductase
   Nicotinamide adenine dinucleotide + trans-3-Chloro-2-propene-1-ol ⇌ proton + Nicotinamide adenine dinucleotide - reduced + trans-3-Chloroallyl aldehyde  (cytosol)
   Genes: ECEC4448_RS02750 or ECEC4448_RS28130 or ECEC4448_RS24175 or ECEC4448_RS09655 or ECEC4448_RS11255

33. 6-thioinosine 5-monophosphate:NAD+ oxidoreductase
   6-Thioinosine 5-monophosphate + Water + Nicotinamide adenine dinucleotide ⇌ 6-Thioxanthine 5-monophosphate + proton + Nicotinamide adenine dinucleotide - reduced  (cytosol)
   Genes: WP_001299507.1

34. ATP:viomycin O-phosphotransferase
   ATP + Viomycin ⇌ ADP + proton + O-Phosphoviomycin  (cytosol)
   Genes: ECEC4448_RS07460 or WP_000002907.1 or ECEC4448_RS26900 or WP_000024297.1

Genes: WP_001283490.1, ECEC4448_RS17770, ECEC4448_RS09655, ECEC4448_RS24175, ECEC4448_RS11255, ECEC4448_RS02750, ECEC4448_RS28130, WP_000799956.1, ECEC4448_RS23150, WP_001094279.1, ECEC4448_RS18780, ECEC4448_RS16130, ECEC4448_RS16125, WP_001303591.1, WP_072140340.1, WP_000281680.1, ECEC4448_RS25605, ECEC4448_RS21325, ECEC4448_RS03845, ECEC4448_RS03780, WP_001173673.1, ECEC4448_RS19885, WP_000808390.1, ECEC4448_RS17010, WP_000334221.1, ECEC4448_RS18375, WP_000529576.1, WP_010904532.1, ECEC4448_RS13330, WP_001013525.1, ECEC4448_RS02890, ECEC4448_RS16225, ECEC4448_RS02905, WP_000224573.1, WP_001299507.1, ECEC4448_RS07460, WP_000002907.1, ECEC4448_RS26900, WP_000024297.1